alpha-Linolenic acid metabolism - Xanthomonas citri pv. citri UI7
KEGG pathway xcu00592
Organism: Xanthomonas citri pv. citri UI7 (Prokaryotes > Bacteria > other Gammaproteobacteria > Xanthomonas)
The steps and any description are KEGG's general ones. This genome's genes are matched to them by orthology.
Class: Metabolism > Lipid metabolism

Reactions
* 3-Oxo-OPC8-CoA => OPC6-CoA. OPC6-CoA + Acetyl-CoA <=> CoA + 3-Oxo-OPC8-CoA (R07891, EC 2.3.1.16). Catalysed by acetyl-CoA acyltransferase: J159_02159.
* 3-Oxo-OPC6-CoA => OPC4-CoA. OPC4-CoA + Acetyl-CoA <=> CoA + 3-Oxo-OPC6-CoA (R07895, EC 2.3.1.16). Catalysed by acetyl-CoA acyltransferase: J159_02159.
* 3-Oxo-OPC4-CoA => (+)-7-Isojasmonic acid CoA. (+)-7-Isojasmonic acid CoA + Acetyl-CoA <=> CoA + 3-Oxo-OPC4-CoA (R07899, EC 2.3.1.16). Catalysed by acetyl-CoA acyltransferase: J159_02159.
* Phosphatidylcholine => (9Z,12Z,15Z)-Octadecatrienoic acid. Phosphatidylcholine + H2O <=> 1-Acyl-sn-glycero-3-phosphocholine + (9Z,12Z,15Z)-Octadecatrienoic acid (R07859, EC 3.1.1.4). Catalysed by phospholipase A1/A2: J159_01606.
* Phosphatidylcholine => (9Z,12Z,15Z)-Octadecatrienoic acid. Phosphatidylcholine + H2O <=> 2-Acyl-sn-glycero-3-phosphocholine + (9Z,12Z,15Z)-Octadecatrienoic acid (R07860, EC 3.1.1.32). Catalysed by phospholipase A1/A2: J159_01606.
